One subsystem of KBase model GCF_000269985.1, a genome-scale metabolic model of Kitasatospora setae KM-6054: 11 reactions and 13 genes.
The model file names no subsystems; reactions are grouped by the subsystem or pathway that their identifiers have in BiGG, VMH, KEGG or MetaCyc, so a group may be only a fragment of its pathway.

- L-2-Amino-6-oxopimelate -> H2O + H+ + tetrahydrodipicolinate in the cytosol. rxn03012 (EC 3.5.99.-), no gene assigned.
- H2O + Acetyl-CoA + tetrahydrodipicolinate <-> CoA + L-2-Acetamido-6-oxopimelate in the cytosol. Acetyl-CoA:L-2,3,4,5-tetrahydrodipicolinate N2-acetyltransferase (EC 2.3.1.89), encoded by KSE_RS14555.
- L-Glutamate + L-2-Acetamido-6-oxopimelate -> 2-Oxoglutarate + N-acetyl-LL-2,6-diaminopimelate in the cytosol. Acetyl-L,L-diaminopimelate aminotransferase (EC 2.6.1.-), no gene assigned.
- H2O + N-acetyl-LL-2,6-diaminopimelate <-> Acetate + LL-2,6-Diaminopimelate in the cytosol. N6-Acetyl-LL-2,6-diaminoheptanedioate amidohydrolase (EC 3.5.1.47), encoded by KSE_RS14970.
- LL-2,6-Diaminopimelate <-> meso-2,6-Diaminopimelate in the cytosol. LL-2,6-Diaminoheptanedioate 2-epimerase (EC 5.1.1.7), encoded by KSE_RS16125 and KSE_RS16110 and KSE_RS26575.
- ATP + meso-2,6-Diaminopimelate + UDP-N-acetylmuramoyl-L-alanyl-D-glutamate -> ADP + Phosphate + H+ + UDP-N-acetylmuramoyl-L-alanyl-D-gamma-glutamyl-meso-2-6-diaminopimelate in the cytosol. UDP-N-acetylmuramoyl-L-alanyl-D-glutamate:(L)-meso-2,6-diaminoheptanedioate gamma-ligase (ADP-forming) (EC 6.3.2.13), encoded by KSE_RS10470.
- ATP + Ala-Ala + UDP-N-acetylmuramoyl-L-alanyl-D-gamma-glutamyl-meso-2-6-diaminopimelate -> ADP + Phosphate + H+ + UDP-N-acetylmuramoyl-L-alanyl-D-glutamyl-6-carboxy-L-lysyl-D-alanyl- D-alanine in the cytosol. UDP-N-acetylmuramoyl-L-alanyl-D-glutamyl-meso-2,6-diaminoheptanedioate:D-alanyl-D-alanine ligase(ADP-forming) (EC 6.3.2.10, 6.3.2.15), no gene assigned.
- H+ + meso-2,6-Diaminopimelate -> CO2 + L-Lysine in the cytosol. meso-2,6-diaminoheptanedioate carboxy-lyase (L-lysine-forming) (EC 4.1.1.20), encoded by KSE_RS06185 and KSE_RS32565 and KSE_RS05970 and KSE_RS08245 and KSE_RS24670.
- H2O + N-Succinyl-L-2,6-diaminopimelate <-> Succinate + LL-2,6-Diaminopimelate in the cytosol. N-Succinyl-LL-2,6-diaminoheptanedioate amidohydrolase (EC 3.5.1.18), encoded by KSE_RS23910.
- CoA + N-Succinyl-L-2-amino-6-oxopimelate -> H2O + Succinyl-CoA + tetrahydrodipicolinate in the cytosol. Succinyl-CoA:2,3,4,5-tetrahydropyridine-2,6-dicarboxylate N-succinyltransferase (EC 2.3.1.117), encoded by KSE_RS13020.
- NADPH + H+ + Dihydrodipicolinate -> NADP + tetrahydrodipicolinate in the cytosol. 2,3,4,5-Tetrahydrodipicolinate:NADP+ oxidoreductase (EC 1.3.1.26), no gene assigned.

Genes: KSE_RS14555, KSE_RS16125, KSE_RS16110, KSE_RS26575, KSE_RS14970, KSE_RS10470, KSE_RS06185, KSE_RS32565, KSE_RS05970, KSE_RS08245, KSE_RS24670, KSE_RS13020, KSE_RS23910

Subsystem: Lysine biosynthesis